Pantothenate and CoA biosynthesis in Liberibacter solanacearum (strain CLso-ZC1)
Subsystem of Path2Models BMID000000140591, a genome-scale metabolic model of Liberibacter solanacearum (strain CLso-ZC1). It holds 12 reactions and 10 genes.
The model assigns no subsystems; reactions are grouped by the KEGG pathway of their KEGG reaction, so a group may be only a fragment of its pathway. Arrows are two-way because the pipeline did not curate directions.

1. ATP:dephospho-CoA 3'-phosphotransferase (MNXR1772_i), EC 2.7.1.24
   H(+) + CoA + ADP <-> ATP + 3'-dephospho-CoA(2-)  (intracellular)
   Genes: coaE [CKC_01460] or MetaCyc_GHHM_298_MONOMER

2. ATP:pantetheine-4'-phosphate adenylyltransferase (MNXR4514_i), EC 2.7.7.3
   H(+) + ATP + D-pantetheine 4'-phosphate <-> diphosphate(3-) + 3'-dephospho-CoA(2-)  (intracellular)
   Genes: coaD [CKC_05170] or MetaCyc_GHHM_1081_MONOMER

3. Dephospho-CoA nucleotidohydrolase (MNXR1773_i), EC 3.6.1.9
   H2O + 3'-dephospho-CoA(2-) <-> 2 H(+) + AMP + D-pantetheine 4'-phosphate  (intracellular)
   Genes: coaD [CKC_05170]

4. ATP:pantothenate 4'-phosphotransferase (MNXR5843_i), EC 2.7.1.33, 2.7.1.34
   H(+) + D-pantetheine 4'-phosphate + ADP <-> pantetheine + ATP  (intracellular)
   Genes: coaA [CKC_01505]

5. N-[(R)-4'-Phosphopantothenoyl]-L-cysteine carboxy-lyase (MNXR4382_i), EC 4.1.1.36
   H(+) + N-[(R)-4-phosphonatopantothenoyl]-L-cysteinate <-> CO(2) + D-pantetheine 4'-phosphate  (intracellular)
   Genes: coaBC [CKC_00365] or MetaCyc_GHHM_77_MONOMER

6. [Acyl-carrier-protein] 4'-pantetheine-phosphohydrolase (MNXR35616_i), EC 3.1.4.14
   H2O + holo-[acyl-carrier protein] <-> apo-[acyl-carrier protein] + D-pantetheine 4'-phosphate  (intracellular)

7. CoA:apo-[acyl-carrier-protein] pantetheinephosphotransferase (MNXR35618_i), EC 2.7.8.-, 2.7.8.7
   CoA + apo-[acyl-carrier protein] <-> adenosine 3',5'-bisphosphate + holo-[acyl-carrier protein]  (intracellular)
   Genes: acpS [CKC_03015] or MetaCyc_GHHM_632_MONOMER

8. (R)-4'-Phosphopantothenate:L-cysteine ligase (MNXR4401_i), EC 6.3.2.5
   H(+) + diphosphate(3-) + AMP + N-[(R)-4-phosphonatopantothenoyl]-L-cysteinate <-> ATP + (R)-4'-phosphopantothenate + L-cysteine zwitterion  (intracellular)
   Genes: coaBC [CKC_00365]

9. (R)-4'-Phosphopantothenate:L-cysteine ligase (MNXR4400_i), EC 6.3.2.5
   (R)-4'-phosphopantothenate + L-cysteine zwitterion + CTP(3-) <-> H(+) + diphosphate(3-) + CMP + N-[(R)-4-phosphonatopantothenoyl]-L-cysteinate  (intracellular)
   Genes: coaBC [CKC_00365] or MetaCyc_GHHM_77_MONOMER

10. ATP:pantothenate 4'-phosphotransferase (MNXR15661_i), EC 2.7.1.33
   H(+) + N-[(R)-4-phosphonatopantothenoyl]-L-cysteinate + ADP <-> ATP + N-[(R)-pantothenoyl]-L-cysteinate  (intracellular)
   Genes: coaA [CKC_01505]

11. (R)-4-phosphopantoate:beta-alanine ligase (AMP-forming) (MNXR9115_i), EC 6.3.2.36
   H(+) + diphosphate(3-) + AMP + (R)-4'-phosphopantothenate <-> beta-alanine zwitterion + (R)-4-phosphonatopantoate + ATP  (intracellular)
   Genes: MetaCyc_GHHM_77_MONOMER

12. ATP:pantothenate 4'-phosphotransferase (MNXR4362_i), EC 2.7.1.33
   H(+) + (R)-4'-phosphopantothenate + ADP <-> ATP + (R)-pantothenate  (intracellular)
   Genes: coaA [CKC_01505] or MetaCyc_GHHM_307_MONOMER

Genes: coaE, MetaCyc_GHHM_298_MONOMER, acpS, MetaCyc_GHHM_632_MONOMER, coaA, coaBC, MetaCyc_GHHM_77_MONOMER, MetaCyc_GHHM_307_MONOMER, coaD, MetaCyc_GHHM_1081_MONOMER